One subsystem of Psychrobacter_sp_S40_bc35_testmultiplegenomes (TheMEMOLab/SalmonMicrobialGenomeAtlas_SMGA), a genome-scale metabolic model of an organism or community that the file does not name: 4 reactions and 5 genes.

1. Aminobutyraldehyde Dehydrogenase, EC 1.2.1.-, 1.2.1.19, 1.2.1.3
   4-Aminobutanal + H2O + NAD+ => 4-Aminobutanoate + 2 H+ + NADH  (cytosol)
   Genes: Psychrobacter_sp._S40_bc35__testmultiplegenomes.RAST.CDS.2332 or Psychrobacter_sp._S40_bc35__testmultiplegenomes.RAST.CDS.148 or Psychrobacter_sp._S40_bc35__testmultiplegenomes.RAST.CDS.2831 or Psychrobacter_sp._S40_bc35__testmultiplegenomes.RAST.CDS.2272

2. 4-Aminobutyraldehyde:nad[c]+ oxidoreductase
   4-Aminobutanal + H2O + NADP+ <=> 4-Aminobutanoate + 2 H+ + NADPH  (cytosol)
   Genes: Psychrobacter_sp._S40_bc35__testmultiplegenomes.RAST.CDS.2332 or Psychrobacter_sp._S40_bc35__testmultiplegenomes.RAST.CDS.148 or Psychrobacter_sp._S40_bc35__testmultiplegenomes.RAST.CDS.2831 or Psychrobacter_sp._S40_bc35__testmultiplegenomes.RAST.CDS.2272

3. Aspartate 1-Decarboxylase, EC 4.1.1.11, 4.1.1.15
   L-aspartate + H+ => beta-alanine + CO2  (cytosol)
   Genes: Psychrobacter_sp._S40_bc35__testmultiplegenomes.RAST.CDS.1255

4. Beta-Aminopropion Aldehyde:NAD+ Oxidoreductase
   beta-Aminopropion aldehyde + H2O + NAD+ => beta-alanine + 2 H+ + NADH  (cytosol)
   Genes: Psychrobacter_sp._S40_bc35__testmultiplegenomes.RAST.CDS.148 or Psychrobacter_sp._S40_bc35__testmultiplegenomes.RAST.CDS.2831 or Psychrobacter_sp._S40_bc35__testmultiplegenomes.RAST.CDS.2272 or Psychrobacter_sp._S40_bc35__testmultiplegenomes.RAST.CDS.2332

Subsystem: Beta-alanine metabolism